GCF_000154205.1_ASM15420v1_genomic (zimmmermann-kogadeeva-group/GEMsembler): L-methionine degradation II
Organism: an organism or community that the file does not name
4 reactions and 2 genes.

1. L-methionine methanethiol-lyase (deaminating;2-oxobutanoate-forming), EC 4.4.1.11
   H2O + L-Methionine -> NH3 + MTTL + 2-Oxobutyrate  (cytosol)
   Genes: NZ_DS362240.1_216256_217530 or NZ_DS362242.1_22140_23432
   KEGG R00654; MetaNetX MNXR101474

2. Selenomethionine methanethiol-lyase (deaminating), EC 4.4.1.11
   H2O + Selenomethionine <-> NH3 + 2-Oxobutyrate + Methaneselenol  (cytosol)
   Genes: NZ_DS362240.1_216256_217530 or NZ_DS362242.1_22140_23432
   KEGG R04770; MetaNetX MNXR109104

3. L-methionine methanethiol-lyase, EC 4.4.1.11
   L-Methionine <-> MTTL + 2-Aminobut-2-enoate  (cytosol)
   Genes: NZ_DS362240.1_216256_217530 or NZ_DS362242.1_22140_23432
   KEGG R08635; MetaNetX MNXR112155

4. 2-Aminobut-2-enoate aminohydrolase (spontaneous), EC 4.4.1.11
   H2O + 2-Aminobut-2-enoate -> NH3 + 2-Oxobutyrate  (cytosol)
   Genes: NZ_DS362240.1_216256_217530 or NZ_DS362242.1_22140_23432
   KEGG R08637; MetaNetX MNXR112157

Genes: NZ_DS362240.1_216256_217530, NZ_DS362242.1_22140_23432